AGORA2 Salmonella enterica subsp enterica serovar Muenchen str 2009K 0951: Aminobenzoate degradation
Organism: Salmonella enterica subsp enterica serovar Muenchen str 2009K 0951
8 reactions and 10 genes.

- 4-hydroxybenzoate + H+ <-> CO2 + Phenol in the cytosol. 4 hydroxybenzoate carboxy lyase phenol forming, encoded by WP_021294395.1 or L097_RS00660.
- Aryl dialkyl phosphate + H2O <-> Dialkyl phosphate + H+ + Phenol in the cytosol. Aryl dialkyl phosphate hydrolase, encoded by L097_RS09510 or WP_021294516.1.
- 4-nitrophenyl phosphate(2-) + H2O -> H+ + phosphate + 4-Hydroxynitrobenzene, p-Nitrophenol in the cytosol. 4-Nitrophenyl phosphate phosphohydrolase (EC 3.1.3.1, 3.1.3.2, 3.1.3.41), encoded by WP_000217910.1 or WP_020437379.1.
- anthranilate + ATP <-> N-Adenylylanthranilate + Diphosphate in the cytosol. ATP:anthranilate N-adenylyltransferase, encoded by L097_RS17700.
- 4-Aminobenzoate + 2 H+ + NADPH + O2 -> 4-Aminophenol + CO2 + H2O + NADP+ in the cytosol. 4-aminobenzoate,NADPH:oxygen oxidoreductase (1-hydroxylating, decarboxylating), encoded by L097_RS23245.
- 4-Aminobenzoate + 2 H+ + NADH + O2 -> 4-Aminophenol + CO2 + H2O + NAD+ in the cytosol. 4-aminobenzoate,NADH:oxygen oxidoreductase (1-hydroxylating, decarboxylating), encoded by L097_RS23245.
- Benzamide + H2O -> benzoate + Ammonium in the cytosol. Acylamide aminohydrolase (EC 3.5.1.4), encoded by L097_RS08885.
- Dihydrophloroglucinol + H2O <-> 3-Hydroxy-5-oxohexanoate + H+ in the cytosol. Dihydrophloroglucinol hydrolase, encoded by L097_RS21520.